SRR9220176.asm1 (Gibbons-Lab/2021_microbiome_course_data): Transport (part 1 of 2)
Organism: an organism or community that the file does not name
150 reactions and 158 genes.
The model file names no subsystems; reactions are grouped by the subsystem or pathway that their identifiers have in BiGG, VMH, KEGG or MetaCyc, so a group may be only a fragment of its pathway.

1. 2  hydroxymethyl phenol transport inout via proton symport
   2 Hydroxymethyl phenol [extracellular space] + H+ [extracellular space] <=> 2 Hydroxymethyl phenol [cytosol] + H+ [cytosol]
   MetaNetX MNXR94804

2. 3 methylbutanoic acid transport H symport
   3 methylbutanoic acid [cytosol] + H+ [cytosol] <=> 3 methylbutanoic acid [extracellular space] + H+ [extracellular space]

3. Trans-4-Hydroxy-L-proline transport (transport mechanism unknown - evidence from biolog data)
   Trans 4 Hydroxy L proline [extracellular space] <=> Trans 4 Hydroxy L proline [cytosol]

4. L arabinitol transport via passive diffusion
   L Arabinitol [extracellular space] <=> L Arabinitol [cytosol]
   MetaNetX MNXR95190

5. N-Acetyl-D-glucosamine transport via PEP:Pyr PTS
   N-Acetyl-D-glucosamine [extracellular space] + Phosphoenolpyruvate [cytosol] => N-Acetyl-D-glucosamine 6-phosphate [cytosol] + Pyruvate [cytosol]
   Genes: k141_250_45 or (k141_207_42 and k141_42_76) or (k141_207_42 and k141_42_76 and k141_74_71)
   MetaNetX MNXR95253

6. Galactose transport via PTS
   D-Galactose [extracellular space] + Phosphoenolpyruvate [cytosol] <=> D-Galactose 6-phosphate [cytosol] + Pyruvate [cytosol]
   Genes: k141_17_17 and k141_207_42 and k141_42_76

7. Lactose transport via PEP:Pyr PTS
   Lactose [extracellular space] + Phosphoenolpyruvate [cytosol] <=> Lactose-6-phosphate [cytosol] + Pyruvate [cytosol]
   Genes: k141_17_17
   MetaNetX MNXR101001

8. L-alanine transport via ABC system
   L-Alanine [extracellular space] + ATP [cytosol] + H2O [cytosol] => ADP [cytosol] + L-Alanine [cytosol] + H+ [cytosol] + Phosphate [cytosol]
   Genes: k141_207_63 or k141_65_7 or k141_69_10 or k141_69_9 or k141_98_17 or (k141_69_48 and k141_69_49 and k141_69_50 and k141_69_51)
   MetaNetX MNXR95703

9. Arbutin transport via PEPPyr PTS
   Arbutin [extracellular space] + Phosphoenolpyruvate [cytosol] => Arbutin 6-phosphate [cytosol] + Pyruvate [cytosol]
   Genes: k141_42_76 or (k141_207_42 and k141_42_76) or (k141_207_42 and k141_250_45 and k141_42_76)
   Rhea 34943, 34944; MetaNetX MNXR95932

10. L-arabinose transport via ABC system, EC 3.6.3.17
   L-Arabinose [extracellular space] + ATP [cytosol] + H2O [cytosol] => ADP [cytosol] + L-Arabinose [cytosol] + H+ [cytosol] + Phosphate [cytosol]
   Genes: k141_141_24 and k141_276_4
   MetaNetX MNXR95935

11. L-arabinose transport via proton symport
   L-Arabinose [extracellular space] + H+ [extracellular space] => L-Arabinose [cytosol] + H+ [cytosol]
   Genes: k141_276_4 or k141_367_27
   MetaNetX MNXR95936

12. L-ascorbate transport via PEP:Pyr PTS
   L-Ascorbate [extracellular space] + Phosphoenolpyruvate [cytosol] => L-ascorbate-6-phosphate [cytosol] + Pyruvate [cytosol]
   Genes: k141_207_42 and k141_367_9 and k141_42_76

13. L-aspartate transport via ABC system, EC 3.6.3.21
   L-Aspartate [extracellular space] + ATP [cytosol] + H2O [cytosol] => ADP [cytosol] + L-Aspartate [cytosol] + H+ [cytosol] + Phosphate [cytosol]
   Genes: k141_207_63 or k141_65_7 or k141_69_10 or k141_69_9 or k141_98_17 or (k141_69_10 and k141_69_9) or (k141_65_5 and k141_65_7 and k141_69_9)
   Rhea 29039, 29040; MetaNetX MNXR96103

14. L aspartate reversible transport via proton symport
   L-Aspartate [extracellular space] + H+ [extracellular space] => L-Aspartate [cytosol] + H+ [cytosol]
   Genes: k141_327_26
   MetaNetX MNXR96106

15. Calcium efflux  via ABC system, EC 3.6.3.8
   ATP [cytosol] + Calcium [cytosol] + H2O [cytosol] => ADP [cytosol] + Calcium [extracellular space] + H+ [cytosol] + Phosphate [cytosol]
   Genes: k141_14_15
   Rhea 18105, 18106; MetaNetX MNXR96435

16. Cadmium transport out via ABC system, EC 3.6.3.3, 3.6.3.46
   ATP [cytosol] + Cadmium [cytosol] + H2O [cytosol] => ADP [cytosol] + Cadmium [extracellular space] + H+ [cytosol] + Phosphate [cytosol]
   Genes: k141_197_14 or k141_58_99
   Rhea 12132, 12133; MetaNetX MNXR96495

17. Choline transport via ABC system
   ATP [cytosol] + Choline [extracellular space] + H2O [cytosol] => ADP [cytosol] + Choline [cytosol] + H+ [cytosol] + Phosphate [cytosol]
   Genes: k141_368_35 or k141_50_21 or (k141_74_12 and k141_74_6)
   Rhea 38715, 38716; MetaNetX MNXR96691

18. Choline sulfate transport in via ABC system
   ATP [cytosol] + Choline sulfate [extracellular space] + H2O [cytosol] => ADP [cytosol] + Choline sulfate [cytosol] + H+ [cytosol] + Phosphate [cytosol]
   Genes: k141_368_35 or k141_50_21
   MetaNetX MNXR96706

19. L-cysteine transport via ABC system, EC 3.6.3.21
   ATP [cytosol] + L-Cysteine [extracellular space] + H2O [cytosol] => ADP [cytosol] + L-Cysteine [cytosol] + H+ [cytosol] + Phosphate [cytosol]
   Genes: k141_207_63 or k141_65_7 or k141_69_10 or k141_69_9 or k141_98_17 or (k141_69_9 and k141_98_18)
   Rhea 29783, 29784; MetaNetX MNXR97025

20. Major Facilitator(MFS) TCDB:2.A.1.14.6
   Chloride [extracellular space] <=> Chloride [cytosol]
   Rhea 29823, 29824; MetaNetX MNXR96797

21. D-alanine transport via proton symport
   D-Alanine [extracellular space] + H+ [extracellular space] => D-Alanine [cytosol] + H+ [cytosol]
   Genes: k141_13_23 or k141_217_12 or k141_38_3
   Rhea 28903, 28904; MetaNetX MNXR97135

22. Dodecanoate transport via proton symport
   Dodecanoate (n-C12:0) [periplasm] + H+ [periplasm] => Dodecanoate (n-C12:0) [cytosol] + H+ [cytosol]
   MetaNetX MNXR97210

23. Dextrin transport in via proton symport
   Dextrin [extracellular space] + H+ [extracellular space] => Dextrin [cytosol] + H+ [cytosol]
   MetaNetX MNXR97260

24. Dipeptide transport via ABC system  ala asp
   Ala L asp L [extracellular space] + ATP [cytosol] + H2O [cytosol] => ADP [cytosol] + Ala L asp L [cytosol] + H+ [cytosol] + Phosphate [cytosol]
   Genes: k141_335_14 and k141_335_16 and k141_335_17 and k141_335_18
   Rhea 37263, 37264; MetaNetX MNXR97467

25. Dipeptide transport via ABC system  gly glu
   ATP [cytosol] + Gly glu L [extracellular space] + H2O [cytosol] => ADP [cytosol] + Gly glu L [cytosol] + H+ [cytosol] + Phosphate [cytosol]
   Genes: k141_335_14 and k141_335_16 and k141_335_17 and k141_335_18
   MetaNetX MNXR97468

26. Dipeptide transport via ABC system  met ala
   ATP [cytosol] + H2O [cytosol] + Met L ala L C8H16N2O3S [extracellular space] => ADP [cytosol] + H+ [cytosol] + Met L ala L C8H16N2O3S [cytosol] + Phosphate [cytosol]
   Genes: k141_335_14 and k141_335_16 and k141_335_17 and k141_335_18
   MetaNetX MNXR97470

27. Dipeptide transport via ABC system  gly asp
   ATP [cytosol] + Gly asp L [extracellular space] + H2O [cytosol] => ADP [cytosol] + Gly asp L [cytosol] + H+ [cytosol] + Phosphate [cytosol]
   Genes: k141_335_14 and k141_335_16 and k141_335_17 and k141_335_18
   MetaNetX MNXR142734

28. Dipeptide transport via ABC system  gly pro L
   ATP [cytosol] + Gly pro L C7H12N2O3 [extracellular space] + H2O [cytosol] => ADP [cytosol] + Gly pro L C7H12N2O3 [cytosol] + H+ [cytosol] + Phosphate [cytosol]
   Genes: k141_335_14 and k141_335_16 and k141_335_17 and k141_335_18
   MetaNetX MNXR97472

29. Dipeptide transport via ABC system  cgly
   ATP [cytosol] + Cys Gly [extracellular space] + H2O [cytosol] => ADP [cytosol] + Cys Gly [cytosol] + H+ [cytosol] + Phosphate [cytosol]
   Genes: k141_335_14 and k141_335_16 and k141_335_17 and k141_335_18
   MetaNetX MNXR96656

30. Dipeptide transport via ABC system  ala glu
   Ala L glu L [extracellular space] + ATP [cytosol] + H2O [cytosol] => ADP [cytosol] + Ala L glu L [cytosol] + H+ [cytosol] + Phosphate [cytosol]
   Genes: k141_335_14 and k141_335_16 and k141_335_17 and k141_335_18
   MetaNetX MNXR97474

31. Dipeptide transport via ABC system  gly asn
   ATP [cytosol] + Gly asn L [extracellular space] + H2O [cytosol] => ADP [cytosol] + Gly asn L [cytosol] + H+ [cytosol] + Phosphate [cytosol]
   Genes: k141_335_14 and k141_335_16 and k141_335_17 and k141_335_18
   MetaNetX MNXR97479

32. 5-Deoxy-D-ribose transport by diffusion
   5'-deoxyribose [cytosol] => 5'-deoxyribose [extracellular space]

33. D-serine transport via proton symport
   H+ [extracellular space] + D-Serine [extracellular space] => H+ [cytosol] + D-Serine [cytosol]
   Genes: k141_13_23 or k141_217_12
   MetaNetX MNXR97798

34. 1-deoxy-d-xyluose transport
   1-deoxy-D-xylulose [extracellular space] <=> 1-deoxy-D-xylulose [periplasm]
   Rhea 28446, 28447; MetaNetX MNXR97833

35. Iron (II) transport via ABC system
   ATP [cytosol] + Fe2+ [extracellular space] + H2O [cytosol] => ADP [cytosol] + Fe2+ [cytosol] + H+ [cytosol] + Phosphate [cytosol]
   Genes: k141_177_2 or k141_197_21 or k141_300_17 or k141_57_13 or (k141_177_3 and k141_57_13) or (k141_197_21 and k141_197_22)
   MetaNetX MNXR99504

36. Iron (III) transport via ABC system, EC 3.6.3.30
   ATP [cytosol] + Iron (Fe3+) [extracellular space] + H2O [cytosol] => ADP [cytosol] + Iron (Fe3+) [cytosol] + H+ [cytosol] + Phosphate [cytosol]
   Genes: k141_57_13 or k141_57_14 or k141_58_75 or k141_67_13 or (k141_177_2 and k141_177_3) or (k141_57_13 and k141_57_14) or (k141_57_14 and k141_74_82)
   Rhea 12332, 12333; MetaNetX MNXR99525

37. Iron  III  dicitrate transport via ABC system
   ATP [cytosol] + 2 Citrate [extracellular space] + Iron (Fe3+) [extracellular space] + H2O [cytosol] => ADP [cytosol] + 2 Citrate [cytosol] + Iron (Fe3+) [cytosol] + H+ [cytosol] + Phosphate [cytosol]
   Genes: k141_177_3 or k141_57_14 or (k141_178_15 and k141_57_14) or (k141_57_14 and k141_74_82)
   MetaNetX MNXR99538

38. D-fructose transport via PEP:Pyr PTS
   D-Fructose [extracellular space] + Phosphoenolpyruvate [cytosol] => D-Fructose 1-phosphate [cytosol] + Pyruvate [cytosol]
   Genes: k141_217_10 or (k141_207_42 and k141_42_76) or (k141_207_42 and k141_217_10 and k141_42_76)
   MetaNetX MNXR99661

39. L-Fucose transport (transport mechanism unknown - evidence from biolog data)
   L-Fucose [extracellular space] <=> L-Fucose [cytosol]

40. Fumarate reversible transport via symport
   Fumarate [extracellular space] + H+ [extracellular space] => Fumarate [cytosol] + H+ [cytosol]
   Genes: k141_327_26
   MetaNetX MNXR99713

41. Galactomannan transport via ABC system
   ATP [cytosol] + Galactomannan(n=4 repeat units mannose, alpha-1,4 man) [extracellular space] + H2O [cytosol] => ADP [cytosol] + Galactomannan(n=4 repeat units mannose, alpha-1,4 man) [cytosol] + H+ [cytosol] + Phosphate [cytosol]
   Genes: k141_225_18 and k141_335_14 and k141_335_15 and k141_335_17 and k141_335_18
   MetaNetX MNXR99989

42. Galactomannan transport via ABC system
   ATP [cytosol] + Galactomannan(n=6 repeat units mannose, alpha-1,4 man) [extracellular space] + H2O [cytosol] => ADP [cytosol] + Galactomannan(n=6 repeat units mannose, alpha-1,4 man) [cytosol] + H+ [cytosol] + Phosphate [cytosol]
   Genes: k141_225_18 and k141_335_14 and k141_335_15 and k141_335_17 and k141_335_18
   MetaNetX MNXR99994

43. Galactitol transport via PEP:Pyr PTS
   Galactitol [extracellular space] + Phosphoenolpyruvate [cytosol] => Galactitol 1-phosphate [cytosol] + Pyruvate [cytosol]
   Genes: k141_207_42 and k141_42_76
   MetaNetX MNXR100018

44. D-galactose transport via ABC system, EC 3.6.3.17
   ATP [cytosol] + D-Galactose [extracellular space] + H2O [cytosol] => ADP [cytosol] + D-Galactose [cytosol] + H+ [cytosol] + Phosphate [cytosol]
   Genes: k141_367_20 and k141_45_10
   MetaNetX MNXR100023

45. D galactose transport in via proton symport
   D-Galactose [extracellular space] + H+ [extracellular space] => D-Galactose [cytosol] + H+ [cytosol]
   Genes: k141_367_27
   Rhea 29019, 29020; MetaNetX MNXR100026

46. D-glucosamine transport via PEP:Pyr PTS
   D-Glucosamine [extracellular space] + Phosphoenolpyruvate [cytosol] => D-Glucosamine 6-phosphate [cytosol] + Pyruvate [cytosol]
   Genes: k141_250_45 or (k141_207_42 and k141_42_76) or (k141_207_42 and k141_42_76 and k141_74_71)
   MetaNetX MNXR100034

47. Glucomannan transport via ABC system
   ATP [cytosol] + Glucomannan (n=4 repeat units, glc beta-1,4 man) [extracellular space] + H2O [cytosol] => ADP [cytosol] + Glucomannan (n=4 repeat units, glc beta-1,4 man) [cytosol] + H+ [cytosol] + Phosphate [cytosol]
   Genes: k141_225_18 and k141_335_14 and k141_335_15 and k141_335_17 and k141_335_18
   MetaNetX MNXR100182

48. Glucomannan transport via ABC system
   ATP [cytosol] + Glucomannan (n=6 repeat units, glc beta-1,4 man) [extracellular space] + H2O [cytosol] => ADP [cytosol] + Glucomannan (n=6 repeat units, glc beta-1,4 man) [cytosol] + H+ [cytosol] + Phosphate [cytosol]
   Genes: k141_225_18 and k141_335_14 and k141_335_15 and k141_335_17 and k141_335_18
   MetaNetX MNXR100187

49. D gluconate transport via proton symport
   D Gluconate [extracellular space] + H+ [extracellular space] => D Gluconate [cytosol] + H+ [cytosol]
   Genes: k141_13_8 or k141_327_20
   Rhea 28831, 28832; MetaNetX MNXR100209

50. D-gluconate transport via proton symport, reversible
   D-Gluconate [extracellular space] + H+ [extracellular space] => D-Gluconate [cytosol] + H+ [cytosol]
   Genes: k141_13_8
   Rhea 28831, 28832; MetaNetX MNXR100209

51. D-glucose transport via ABC system, EC 3.6.3.17
   ATP [cytosol] + D-Glucose [extracellular space] + H2O [cytosol] => ADP [cytosol] + D-Glucose [cytosol] + H+ [cytosol] + Phosphate [cytosol]
   Genes: (k141_367_20 and k141_45_10) or (k141_69_73 and k141_69_74) or (k141_141_17 and k141_27_63 and k141_367_19) or (k141_27_63 and k141_367_20 and k141_69_72 and k141_69_74)
   MetaNetX MNXR100236

52. D-glucose transport via PEP:Pyr PTS
   D-Glucose [extracellular space] + Phosphoenolpyruvate [cytosol] => D-Glucose 6-phosphate [cytosol] + Pyruvate [cytosol]
   Genes: k141_250_45 or (k141_207_42 and k141_42_76) or (k141_207_42 and k141_42_76 and k141_74_71)
   MetaNetX MNXR100237

53. L-glutamine transport via ABC system, EC 3.6.3.21
   ATP [cytosol] + L-Glutamine [extracellular space] + H2O [cytosol] => ADP [cytosol] + L-Glutamine [cytosol] + H+ [cytosol] + Phosphate [cytosol]
   Genes: k141_207_63 or k141_65_7 or k141_69_10 or k141_69_9 or k141_97_4 or k141_98_17 or (k141_69_10 and k141_69_9) or (k141_69_10 and k141_69_8 and k141_69_9) or (k141_69_10 and k141_69_8 and k141_98_17) or (k141_117_1 and k141_65_5 and k141_65_6 and k141_65_7)
   Rhea 29895, 29896; MetaNetX MNXR100258

54. Glucan transport via ATP transporter
   ATP [cytosol] + Beta-1,3/1,4-glucan (Barley, n=6, Glc beta1->3,4 Glc) [extracellular space] + H2O [cytosol] => ADP [cytosol] + Beta-1,3/1,4-glucan (Barley, n=6, Glc beta1->3,4 Glc) [cytosol] + H+ [cytosol] + Phosphate [cytosol]
   Genes: k141_83_27
   MetaNetX MNXR100279

55. Glucan transport via ATP transporter
   ATP [cytosol] + Beta-1,3/1,4-glucan (Barley, n=4, Glc beta1->3,4 Glc) [extracellular space] + H2O [cytosol] => ADP [cytosol] + Beta-1,3/1,4-glucan (Barley, n=4, Glc beta1->3,4 Glc) [cytosol] + H+ [cytosol] + Phosphate [cytosol]
   Genes: k141_83_27
   MetaNetX MNXR100280

56. L-glutamate transport via ABC system, EC 3.6.3.21
   ATP [cytosol] + L-Glutamate [extracellular space] + H2O [cytosol] => ADP [cytosol] + L-Glutamate [cytosol] + H+ [cytosol] + Phosphate [cytosol]
   Genes: k141_207_63 or k141_65_7 or k141_69_10 or k141_69_9 or k141_98_17 or (k141_69_10 and k141_69_9) or (k141_65_5 and k141_65_7 and k141_69_9)
   Rhea 29035, 29036; MetaNetX MNXR100299

57. L glutamate transport via proton symport  reversible
   L-Glutamate [extracellular space] + H+ [extracellular space] => L-Glutamate [cytosol] + H+ [cytosol]
   Genes: k141_327_26
   MetaNetX MNXR100300

58. Na+/glutamate symport
   L-Glutamate [extracellular space] + Sodium [extracellular space] => L-Glutamate [cytosol] + Sodium [cytosol]
   Genes: k141_327_26
   Rhea 29031, 29032; MetaNetX MNXR100285

59. Glycine betaine transport via ABC system
   ATP [cytosol] + Glycine betaine [extracellular space] + H2O [cytosol] => ADP [cytosol] + Glycine betaine [cytosol] + H+ [cytosol] + Phosphate [cytosol]
   Genes: k141_32_57 or k141_50_21 or k141_58_75 or k141_95_8 or (k141_74_12 and k141_74_6)
   Rhea 32783, 32784; MetaNetX MNXR100314

60. Sn-Glycerol 3-phosphate transport via ABC system, EC 3.6.3.20
   ATP [cytosol] + Glycerol 3-phosphate [extracellular space] + H2O [cytosol] => ADP [cytosol] + Glycerol 3-phosphate [cytosol] + H+ [cytosol] + Phosphate [cytosol]
   Genes: (k141_112_7 and k141_69_74) or (k141_27_63 and k141_302_19 and k141_69_74)
   Rhea 21668, 21669; MetaNetX MNXR100320

61. Glycine transport via ABC system
   ATP [cytosol] + Glycine [periplasm] + H2O [cytosol] => ADP [cytosol] + Glycine [cytosol] + H+ [cytosol] + Phosphate [cytosol]
   Genes: (k141_65_7 and k141_69_9) or (k141_69_49 and k141_69_50 and k141_69_51)
   MetaNetX MNXR100367

62. Glutathione transport
   ATP [cytosol] + Reduced glutathione [extracellular space] + H2O [cytosol] => ADP [cytosol] + Reduced glutathione [cytosol] + H+ [cytosol] + Phosphate [cytosol]
   Genes: k141_335_16 or (k141_13_10 and k141_225_20) or (k141_13_10 and k141_83_26) or (k141_69_10 and k141_69_9) or (k141_69_9 and k141_98_18) or (k141_13_10 and k141_13_13 and k141_225_20) or (k141_13_10 and k141_13_13 and k141_83_26) or (k141_13_10 and k141_225_19 and k141_225_20) or (k141_13_10 and k141_225_19 and k141_83_26)

63. H2s transport (diffusion)
   Hydrogen sulfide [cytosol] <=> Hydrogen sulfide [extracellular space]
   Genes: none (spontaneous)
   MetaNetX MNXR100494

64. Bicarbonate transport via ABC
   ATP [cytosol] + H2O [cytosol] + Bicarbonate [extracellular space] => ADP [cytosol] + H+ [cytosol] + Bicarbonate [cytosol] + Phosphate [cytosol]
   Genes: k141_175_9
   MetaNetX MNXR96227

65. Heme transport via ABC system, EC 3.6.3.41
   ATP [cytosol] + H2O [cytosol] + Protoheme [extracellular space] => ADP [cytosol] + H+ [cytosol] + Protoheme [cytosol] + Phosphate [cytosol]
   Genes: k141_177_3
   Rhea 19261, 19262; MetaNetX MNXR100597

66. Hexanesulfonate transport via ABC system
   ATP [cytosol] + H2O [cytosol] + Hexanesulfonate [extracellular space] => ADP [cytosol] + H+ [cytosol] + Hexanesulfonate [cytosol] + Phosphate [cytosol]
   Genes: k141_64_21
   MetaNetX MNXR100620

67. L-histidine transport via ABC system, EC 3.6.3.21
   ATP [cytosol] + H2O [cytosol] + L-Histidine [extracellular space] => ADP [cytosol] + H+ [cytosol] + L-Histidine [cytosol] + Phosphate [cytosol]
   Genes: k141_207_63 or k141_27_38 or k141_65_5 or k141_65_7 or k141_69_10 or k141_69_9 or k141_98_17
   Rhea 29891, 29892; MetaNetX MNXR100644

68. Hydroxymethl pyrimidine phosphate ABC transport
   4-Amino-5-hydroxymethyl-2-methylpyrimidine [extracellular space] + ATP [cytosol] + H2O [cytosol] => 4-Amino-5-hydroxymethyl-2-methylpyrimidine [cytosol] + ADP [cytosol] + H+ [cytosol] + Phosphate [cytosol]
   Genes: k141_86_7

69. Hydroquinone transport inout via proton symport
   H+ [extracellular space] + Hydroquinone [extracellular space] <=> H+ [cytosol] + Hydroquinone [cytosol]
   MetaNetX MNXR100703

70. L-isoleucine transport via ABC system
   ATP [cytosol] + H2O [cytosol] + L-Isoleucine [extracellular space] => ADP [cytosol] + H+ [cytosol] + L-Isoleucine [cytosol] + Phosphate [cytosol]
   Genes: k141_207_63 or k141_65_7 or k141_69_10 or k141_69_9 or k141_98_17 or (k141_69_48 and k141_69_49 and k141_69_50 and k141_69_51)
   Rhea 29819, 29820; MetaNetX MNXR100821

71. Inositol transport in via ABC transport
   ATP [cytosol] + H2O [cytosol] + Myo-Inositol [extracellular space] => ADP [cytosol] + H+ [cytosol] + Myo-Inositol [cytosol] + Phosphate [cytosol]
   Genes: k141_199_23 and k141_27_63
   MetaNetX MNXR100846

72. Potassium ABC transporter, EC 3.6.3.10, 3.6.3.12
   ATP [cytosol] + H2O [cytosol] + Potassium [extracellular space] => ADP [cytosol] + H+ [cytosol] + Potassium [cytosol] + Phosphate [cytosol]
   Genes: k141_197_17
   Rhea 16777, 16778; MetaNetX MNXR100657

73. Potassium transport via uniport (facilitated diffusion)
   Potassium [extracellular space] <=> Potassium [cytosol]
   Genes: k141_250_9 or k141_98_29
   Rhea 29463, 29464; MetaNetX MNXR100950

74. Lactose transport via ABC system (import)
   ATP [cytosol] + H2O [cytosol] + Lactose [extracellular space] => ADP [cytosol] + H+ [cytosol] + Lactose [cytosol] + Phosphate [cytosol]
   Genes: k141_102_15 or (k141_327_12 and k141_69_73) or (k141_69_73 and k141_69_74)
   MetaNetX MNXR101024

75. L-leucine transport via ABC system
   ATP [cytosol] + H2O [cytosol] + L-Leucine [extracellular space] => ADP [cytosol] + H+ [cytosol] + L-Leucine [cytosol] + Phosphate [cytosol]
   Genes: k141_207_63 or k141_65_7 or k141_69_10 or k141_69_9 or k141_98_17 or (k141_69_48 and k141_69_49 and k141_69_50 and k141_69_51)
   Rhea 29807, 29808; MetaNetX MNXR101054

76. Laminoribiose transport via ABC-transporter
   ATP [cytosol] + H2O [cytosol] + Laminaribiose [extracellular space] => ADP [cytosol] + H+ [cytosol] + Laminaribiose [cytosol] + Phosphate [cytosol]
   Genes: k141_367_20 and k141_45_10
   MetaNetX MNXR101099

77. MALTHPabc
   ATP [cytosol] + H2O [cytosol] + Maltoheptaose [extracellular space] => ADP [cytosol] + H+ [cytosol] + Maltoheptaose [cytosol] + Phosphate [cytosol]
   Genes: k141_141_17 and k141_27_63 and k141_367_19
   MetaNetX MNXR101352

78. Maltohexaose transport via ABC system
   ATP [cytosol] + H2O [cytosol] + Maltohexaose [extracellular space] => ADP [cytosol] + H+ [cytosol] + Maltohexaose [cytosol] + Phosphate [cytosol]
   Genes: k141_250_35 and k141_27_63 and k141_324_8
   MetaNetX MNXR101353